Pathway: Taurine and hypotaurine metabolism - Helicobacter pylori B38
KEGG pathway hpb00430
Organism: Helicobacter pylori B38 (Prokaryotes > Bacteria > Campylobacterota > Helicobacter)
Genes are placed on KEGG's reference pathway by orthology. The organism may not use every step.
Only part of this genome's gene assignments is listed here.
Class: Metabolism > Metabolism of other amino acids

Reactions:
- Acetyl-CoA <=> Acetyl phosphate. Acetyl-CoA + Orthophosphate <=> CoA + Acetyl phosphate (R00230, EC 2.3.1.8). Catalysed by phosphate acetyltransferase: pta (HELPY_0889).
- Taurine => 5-L-Glutamyl-taurine. (5-L-Glutamyl)-peptide + Taurine <=> Peptide + 5-L-Glutamyl-taurine (R01687, EC 2.3.2.2). Catalysed by gamma-glutamyltranspeptidase / glutathione hydrolase: ggt (HELPY_1090).
- L-Alanine <=> Pyruvate. L-Alanine + NAD+ + H2O <=> Pyruvate + Ammonia + NADH + H+ (R00396, EC 1.4.1.1). Catalysed by alanine dehydrogenase: ald (HELPY_1513).
